One subsystem of SRR9220007.asm1 (Gibbons-Lab/2021_microbiome_course_data), a genome-scale metabolic model of an organism or community that the file does not name: 19 reactions and 12 genes.
The model file names no subsystems; reactions are grouped by the subsystem or pathway that their identifiers have in BiGG, VMH, KEGG or MetaCyc, so a group may be only a fragment of its pathway.

- N2-Acetyl-L-ornithine + H2O => Acetate + L Ornithine in the cytosol. Acetylornithine deacetylase (EC 3.5.1.14, 3.5.1.16), encoded by k141_22_299. Rhea 15941, 15942; KEGG R00669; MetaNetX MNXR95377.
- N6 Acetyl LL 2 6 diaminopimelate + H2O <=> LL-2,6-Diaminoheptanedioate + Acetate in the cytosol. N6 acetyl LL 2 6 diaminoheptanedioate amidohydrolase, no gene assigned. MetaNetX MNXR95477.
- Carbamoyl phosphate + L Ornithine <=> L-Citrulline + H+ + Phosphate in the cytosol. Ornithine carbamoyltransferase (EC 2.1.3.3), encoded by k141_5_521. Rhea 19513, 19514; KEGG R01398; MetaNetX MNXR102137.
- N2-Acetyl-L-ornithine + L-Glutamate <=> N-Acetyl-L-glutamate + L Ornithine in the cytosol. Ornithine transacetylase (EC 2.3.1.35), encoded by k141_5_524. Rhea 15349, 15350; KEGG R02282; MetaNetX MNXR102221.
- 2-Oxoglutarate + L Ornithine => L-Glutamate 5-semialdehyde + L-Glutamate in the cytosol. Ornithine transaminase (EC 2.6.1.13), encoded by k141_22_436. Rhea 25160, 25161; KEGG R00667; MetaNetX MNXR102220.
- N Acetyl L 2 amino 6 oxopimelate + L-Glutamate => N6 Acetyl LL 2 6 diaminopimelate + 2-Oxoglutarate in the cytosol. Acetyl L L diaminopimelate aminotransferase, encoded by k141_20_32. MetaNetX MNXR95903.
- L-Glutamate + 3-(Imidazol-4-yl)-2-oxopropyl phosphate <=> 2-Oxoglutarate + L-Histidinol phosphate in the cytosol. Histidinol phosphate transaminase (EC 2.6.1.9), encoded by k141_22_24. Rhea 23744, 23745; KEGG R03243; MetaNetX MNXR95852.
- Acetyl-CoA + H2O + 2,3,4,5-Tetrahydrodipicolinate <=> N Acetyl L 2 amino 6 oxopimelate + Coenzyme A in the cytosol. Tetrahydrodipicolinate acetyltransferase (EC 2.3.1.-, 2.3.1.89), no gene assigned. Rhea 13085, 13086; KEGG R04364; MetaNetX MNXR95864.
- (R)-2,3-Dihydroxy-3-methylpentanoate => R 2 Oxo 3 methylpentanoate + H2O in the cytosol. Dihydroxy acid dehydratase  2 3 dihydroxy 3 methylpentanoate, encoded by k141_5_83. MetaNetX MNXR97360.
- H2O + L-Isoleucine + Nicotinamide adenine dinucleotide <=> R 2 Oxo 3 methylpentanoate + H+ + Nicotinamide adenine dinucleotide - reduced + Ammonium in the cytosol. Isoleucine dehydrogenase (EC 1.4.1.20, 1.4.1.9), no gene assigned. MetaNetX MNXR100816.
- L-Glutamine + 5-[(5-phospho-1-deoxyribulos-1-ylamino)methylideneamino]-1-(5-phosphoribosyl)imidazole-4-carboxamide => 5-Amino-1-(5-Phospho-D-ribosyl)imidazole-4-carboxamide + D-erythro-1-(Imidazol-4-yl)glycerol 3-phosphate + L-Glutamate + H+ in the cytosol. Imidazole glycerol 3 phosphate synthase (EC 2.4.2.-, 4.1.3.-), encoded by k141_5_473 or (k141_26_54 and k141_5_473). Rhea 24793, 24794; KEGG R04558; MetaNetX MNXR100811.
- D-erythro-1-(Imidazol-4-yl)glycerol 3-phosphate => H2O + 3-(Imidazol-4-yl)-2-oxopropyl phosphate in the cytosol. Imidazoleglycerol phosphate dehydratase (EC 4.2.1.19), encoded by k141_26_52. Rhea 11040, 11041; KEGG R03457; MetaNetX MNXR100813.
- L methionine R oxide + Reduced thioredoxin => H2O + L-Methionine + Oxidized thioredoxin in the cytosol. L methionine R oxide reductase  trdrd, no gene assigned. MetaNetX MNXR101485.
- L Methionine S oxide + Reduced thioredoxin => H2O + L-Methionine + Oxidized thioredoxin in the cytosol. L methionine S oxide reductase  trdrd (EC 1.8.4.13, 1.8.4.14), no gene assigned. KEGG R02025; MetaNetX MNXR101484.
- H2O + 1-(5-Phosphoribosyl)-AMP => 1-(5-Phosphoribosyl)-5-[(5-phosphoribosylamino)methylideneamino]imidazole-4-carboxamide in the cytosol. Phosphoribosyl AMP cyclohydrolase (EC 3.5.4.19), encoded by k141_5_472. Rhea 20049, 20050; KEGG R04037; MetaNetX MNXR103154.
- L-Cysteate + H+ => CO2 + Taurine in the cytosol. Sulfinoalanine decarboxylase (EC 4.1.1.15, 4.1.1.29), no gene assigned. Rhea 25221, 25222; KEGG R01682; MetaNetX MNXR101032.
- Methanethiol + O-Succinyl-L-homoserine => H+ + L-Methionine + Succinate in the cytosol. O succinylhomoserine lyase  methanethiol (EC 4.2.99.9), encoded by k141_5_234. MetaNetX MNXR104383.
- L-Cysteine + H2O => Hydrogen sulfide + Ammonium + Pyruvate in the cytosol. Tryptophanase  L cysteine (EC 4.4.1.1, 4.4.1.28, 4.4.1.8), encoded by k141_5_234. Rhea 24931, 24932; KEGG R00782; MetaNetX MNXR96994.
- 2-keto-4-methylthiobutyrate + L-Aspartate => L-Methionine + Oxaloacetate in the cytosol. 2 keto 4 methylthiobutyrate transamination, encoded by k141_20_32. MetaNetX MNXR105129.

Genes: k141_22_299, k141_20_32, k141_5_83, k141_22_24, k141_5_473, k141_26_54, k141_26_52, k141_5_521, k141_5_524, k141_22_436, k141_5_472, k141_5_234

Subsystem: Amino acids and related molecules